Xylan Metabolism in Pseudoxanthomonas suwonensis J47
Subsystem of EMBL GEMs Pseudoxanthomonas suwonensis J47, a genome-scale metabolic model of Pseudoxanthomonas suwonensis J47. It holds 4 reactions and 3 genes.
The model file names no subsystems; reactions are grouped by the subsystem or pathway that their identifiers have in BiGG, VMH, KEGG or MetaCyc, so a group may be only a fragment of its pathway.

reaction | equation | compartment | EC | gene rule | PMID
GLCURS1: Alpha-glucuronidase, de-branching xylan | H2O + Xylan (4 backbone units, 1 glcur side chain) <-> D-Glucuronate + Xylotetraose | cytosol | - | WP_081721056.1 | -
XYLOS1: Exo-xylosidase | 3 H2O + Xylotetraose <-> 4 D-Xylose | cytosol | - | WP_081721057.1 | -
XYL2e: Xylanase (endo-acting) (extracellular) | H2O + Xylan (12 backbone units, 3 glcur side chain) -> Xylan (4 backbone units, 1 glcur side chain) + Xylan (8 backbone units, 2 glcur side chain) | extracellular space | - | WP_028916820.1 | -
XYLe: Xylanase (endo-acting) (extracellular) | H2O + Xylan (8 backbone units, 2 glcur side chain) -> 2 Xylan (4 backbone units, 1 glcur side chain) | extracellular space | - | WP_028916820.1 | -

Genes: WP_081721056.1, WP_028916820.1, WP_081721057.1